Murein Recycling in Lascolabacillus massiliensis SIT8
Subsystem of EMBL GEMs Lascolabacillus massiliensis SIT8, a genome-scale metabolic model of Lascolabacillus massiliensis SIT8. It holds 27 reactions and 14 genes.
The model file names no subsystems; reactions are grouped by the subsystem or pathway that their identifiers have in BiGG, VMH, KEGG or MetaCyc, so a group may be only a fragment of its pathway.

reaction | equation | compartment | EC | gene rule | PMID
MDDEP3pp: Murein D,D-endopeptidase (murein5px4p) (periplasm) | H2O + Two disacharide linked murein units, pentapeptide crosslinked tetrapeptide (A2pm->D-ala) (middle of chain) → Two linked disacharide pentapeptide and tetrapeptide murein units (uncrosslinked, middle of chain) | periplasm | - | WP_053826238.1 | -
MDDEP4pp: Murein D,D-endopeptidase (murein4px4px4p) (periplasm) | H2O + Three disacharide linked murein units (tetrapeptide crosslinked tetrapeptide (A2pm->D-ala) & tetrapeptide corsslinked tetrapeptide (A2pm->D-ala)) (middle of chain) → Three disacharide linked murein units (tetrapeptide crosslinked tetrapeptide (A2pm->D-ala), one uncrosslinked tetrapaptide) (middle of chain) | periplasm | - | WP_053826238.1 | -
MLTGY4pp: Murein lytic transglycosylase (murein4px4p4p) (periplasm) | Three disacharide linked murein units (tetrapeptide crosslinked tetrapeptide (A2pm->D-ala), one uncrosslinked tetrapaptide) (middle of chain) → N-Acetyl-D-glucosamine(anhydrous)N-Acetylmuramyl-tetrapeptide + Two disacharide linked murein units, tetrapeptide corsslinked tetrapeptide (A2pm->D-ala) (middle of chain) | periplasm | - | WP_053827109.1 or WP_074010749.1 | -
AGM4PApp: N-Acetyl-D-glucosamine(anhydrous)N-Acetylmuramyl-tetrapeptide amidase (periplasm) | N-Acetyl-D-glucosamine(anhydrous)N-Acetylmuramyl-tetrapeptide + H2O → L-alanine-D-glutamate-meso-2,6-diaminoheptanedioate-D-alanine + N-Acetyl-D-glucosamine(anhydrous)N-Acetylmuramic acid | periplasm | - | WP_045090720.1 | -
AGMt2pp: GlcNAc-anhMurNAc transport in via proton symport (periplasm) | N-Acetyl-D-glucosamine(anhydrous)N-Acetylmuramic acid [periplasm] + H+ [periplasm] → N-Acetyl-D-glucosamine(anhydrous)N-Acetylmuramic acid [cytosol] + H+ [cytosol] | several | - | WP_053826226.1 | -
AGMH: N-Acetyl-D-glucosamine(anhydrous)N-Acetylmuramyl beta -1,4-N-acetylglucosaminidase | N-Acetyl-D-glucosamine(anhydrous)N-Acetylmuramic acid + H2O → N-Acetyl-D-glucosamine + 1,6-anhydrous-N-Acetylmuramate | cytosol | - | - | -
ACGAMK: N-acetylglucosamine kinase | N-Acetyl-D-glucosamine + ATP → N-Acetyl-D-glucosamine 6-phosphate + ADP + H+ | cytosol | 2.7.1.59 | - | -
ANHMK: 1,6-anhydrous-N-Acetylmuramate kinase | 1,6-anhydrous-N-Acetylmuramate + ATP + H2O → N-acetylmuramate 6-phosphate + ADP + H+ | cytosol | - | - | -
AGM4Pt2pp: GlcNAc-anhMurNAc tetrapeptide transport in via proton symport (periplasm) | N-Acetyl-D-glucosamine(anhydrous)N-Acetylmuramyl-tetrapeptide [periplasm] + H+ [periplasm] → N-Acetyl-D-glucosamine(anhydrous)N-Acetylmuramyl-tetrapeptide [cytosol] + H+ [cytosol] | several | - | WP_053826226.1 | -
AGM4PA: N-Acetyl-D-glucosamine(anhydrous)N-Acetylmuramyl-tetrapeptide amidase | N-Acetyl-D-glucosamine(anhydrous)N-Acetylmuramyl-tetrapeptide + H2O → L-alanine-D-glutamate-meso-2,6-diaminoheptanedioate-D-alanine + N-Acetyl-D-glucosamine(anhydrous)N-Acetylmuramic acid | cytosol | - | WP_045090720.1 | -
4PCP: Tetrapeptide L,D-carboxypeptidase | L-alanine-D-glutamate-meso-2,6-diaminoheptanedioate-D-alanine + H2O → L-alanine-D-glutamate-meso-2,6-diaminoheptanedioate + D-Alanine | cytosol | - | WP_074010737.1 | -
LADGMDH: L-alanyl-gamma-D-glutamyl-meso-diaminopimelate hydrolase | L-alanine-D-glutamate-meso-2,6-diaminoheptanedioate + H2O → Meso-2,6-Diaminoheptanedioate + L-alanine-D-glutamate | cytosol | - | - | -
ALAGLUE: L-alanyl-gamma-glutamate epimerase | L-alanine-D-glutamate ⇌ L-alanine-L-glutamate | cytosol | 5.1.1.20 | WP_053826983.1 | -
LALGP: L-alanyl-gamma-L-glutamate peptidase | L-alanine-L-glutamate + H2O → L-Alanine + L-Glutamate | cytosol | 3.4.13.18 | WP_053825947.1 or WP_053826882.1 | -
AGM4PCP: N-Acetyl-D-glucosamine(anhydrous)N-Acetylmuramyl-tetrapeptide L,D-carboxypeptidase | N-Acetyl-D-glucosamine(anhydrous)N-Acetylmuramyl-tetrapeptide + H2O → D-Alanine + N-Acetyl-D-glucosamine(anhydrous)N-Acetylmuramyl-tripeptide | cytosol | - | WP_074010737.1 | -
AGM3PA: N-Acetyl-D-glucosamine(anhydrous)N-Acetylmuramyl-tripeptide amidase | N-Acetyl-D-glucosamine(anhydrous)N-Acetylmuramyl-tripeptide + H2O → L-alanine-D-glutamate-meso-2,6-diaminoheptanedioate + N-Acetyl-D-glucosamine(anhydrous)N-Acetylmuramic acid | cytosol | - | WP_045090720.1 | -
AGM4PH: N-Acetyl-D-glucosamine(anhydrous)N-Acetylmuramyl-tetrapeptide beta -1,4-N-acetylglucosaminidase | N-Acetyl-D-glucosamine(anhydrous)N-Acetylmuramyl-tetrapeptide + H2O → N-Acetyl-D-glucosamine + 1,6-anhydrous-N-Acetylmuramyl-tetrapeptide | cytosol | - | - | -
AM4PA: Anhydrous-N-Acetylmuramyl-tetrapeptide amidase | 1,6-anhydrous-N-Acetylmuramyl-tetrapeptide + H2O → L-alanine-D-glutamate-meso-2,6-diaminoheptanedioate-D-alanine + 1,6-anhydrous-N-Acetylmuramate | cytosol | - | WP_045090720.1 | -
AM4PCP: Anhydrous-N-Acetylmuramyl-tetrapeptide L,D-carboxypeptidase | 1,6-anhydrous-N-Acetylmuramyl-tetrapeptide + H2O → D-Alanine + 1,6-anhydrous-N-Acetylmuramyl-tripeptide | cytosol | - | WP_074010737.1 | -
AM3PA: Anhydrous-N-Acetylmuramyl-tripeptide amidase | 1,6-anhydrous-N-Acetylmuramyl-tripeptide + H2O → L-alanine-D-glutamate-meso-2,6-diaminoheptanedioate + 1,6-anhydrous-N-Acetylmuramate | cytosol | - | WP_045090720.1 | -
MDDEP1pp: Murein D,D-endopeptidase (murein4px4p) (periplasm) | H2O + Two disacharide linked murein units, tetrapeptide corsslinked tetrapeptide (A2pm->D-ala) (middle of chain) → Two linked disacharide tetrapeptide murein units (uncrosslinked, middle of chain) | periplasm | - | WP_053826238.1 | -
MLTGY1pp: Murein lytic transglycosylase (murein4p4p) (periplasm) | Two linked disacharide tetrapeptide murein units (uncrosslinked, middle of chain) → 2 N-Acetyl-D-glucosamine(anhydrous)N-Acetylmuramyl-tetrapeptide | periplasm | - | WP_053827109.1 or WP_074010749.1 | -
MLDEP2pp: Murein L,D-endopeptidase (murein5px3p) (periplasm) | H2O + Two disacharide linked murein units, pentapeptide corsslinked tripeptide (A2pm->A2pm) (middle of chain) → Two linked disacharide pentapeptide and tripeptide murein units (uncrosslinked, middle of chain) | periplasm | - | WP_045088838.1 or WP_053826144.1 or WP_053826208.1 or WP_053826506.1 or WP_082331509.1 | -
MLTGY2pp: Murein lytic transglycosylase (murein4p3p) (periplasm) | Two linked disacharide tetrapeptide and tripeptide murein units (uncrosslinked, middle of chain) → N-Acetyl-D-glucosamine(anhydrous)N-Acetylmuramyl-tripeptide + N-Acetyl-D-glucosamine(anhydrous)N-Acetylmuramyl-tetrapeptide | periplasm | - | WP_053827109.1 or WP_074010749.1 | -
AGM3PApp: N-Acetyl-D-glucosamine(anhydrous)N-Acetylmuramyl-tripeptide amidase (periplasm) | N-Acetyl-D-glucosamine(anhydrous)N-Acetylmuramyl-tripeptide + H2O → L-alanine-D-glutamate-meso-2,6-diaminoheptanedioate + N-Acetyl-D-glucosamine(anhydrous)N-Acetylmuramic acid | periplasm | - | WP_045090720.1 | -
AGM3Pt2pp: GlcNAc-anhMurNAc tripeptide transport in via proton symport (periplasm) | N-Acetyl-D-glucosamine(anhydrous)N-Acetylmuramyl-tripeptide [periplasm] + H+ [periplasm] → N-Acetyl-D-glucosamine(anhydrous)N-Acetylmuramyl-tripeptide [cytosol] + H+ [cytosol] | several | - | WP_053826226.1 | -
MLTGY3pp: Murein lytic transglycosylase (murein3p3p) (periplasm) | Two linked disacharide tripeptide murein units (uncrosslinked, middle of chain) → 2 N-Acetyl-D-glucosamine(anhydrous)N-Acetylmuramyl-tripeptide | periplasm | - | WP_053827109.1 or WP_074010749.1 | -